Path2Models BMID000000141283: D-Alanine metabolism
Organism: Mycobacterium tuberculosis CDC1551
2 reactions and 2 genes.
The model assigns no subsystems; reactions are grouped by the KEGG pathway of their KEGG reaction, so a group may be only a fragment of its pathway. Arrows are two-way because the pipeline did not curate directions.

- H(+) + D-alanyl-D-alanine + ADP + phosphate <=> 2 D-alanine zwitterion + ATP in the intracellular. D-alanine:D-alanine ligase (ADP-forming) (EC 6.3.2.4), encoded by MT3059.
- D-alanine zwitterion <=> L-alanine zwitterion in the intracellular. alanine racemase (EC 5.1.1.1), encoded by MT3532.